# C5-Branched dibasic acid metabolism - Paenarthrobacter sp. YJN-D
KEGG pathway payn00660
Organism: Paenarthrobacter sp. YJN-D (Prokaryotes > Bacteria > Actinomycetota > Paenarthrobacter)
Projected from a reference pathway through KEGG orthologs, so not all of it need apply to this organism.
Only part of this genome's gene assignments is listed here.
Class: Metabolism > Carbohydrate metabolism

## Isoleucine biosynthesis, pyruvate => 2-oxobutanoate (module M00535, partly present)
(1) Pyruvate => (R)-2-Methylmalate. Reaction R07399.
(2) (R)-2-Methylmalate <=> 2-Methylmaleate. (R)-2-Methylmalate <=> 2-Methylmaleate + H2O (R03896, EC 4.2.1.35). Catalysed by 3-isopropylmalate/(R)-2-methylmalate dehydratase large subunit: leuC (HMI60_04865); 3-isopropylmalate/(R)-2-methylmalate dehydratase small subunit: leuD (HMI60_04860).
(3) 2-Methylmaleate <=> D-erythro-3-Methylmalate. 2-Methylmaleate + H2O <=> D-erythro-3-Methylmalate (R03898, EC 4.2.1.35). Catalysed by 3-isopropylmalate/(R)-2-methylmalate dehydratase large subunit: leuC; 3-isopropylmalate/(R)-2-methylmalate dehydratase small subunit: leuD.
(4) D-erythro-3-Methylmalate <=> 2-Oxobutanoate. 2-Oxobutanoate + CO2 + NADH + H+ <=> D-erythro-3-Methylmalate + NAD+ (R00994, EC 1.1.1.85). Catalysed by 3-isopropylmalate dehydrogenase: HMI60_12005.

## Further reactions
Pyruvate => Parapyruvate. Parapyruvate <=> 2 Pyruvate (R00008, EC 4.1.3.17). Catalysed by 4-hydroxy-4-methyl-2-oxoglutarate aldolase: HMI60_18940.
Pyruvate => (S)-2-Acetolactate. (S)-2-Acetolactate + CO2 <=> 2 Pyruvate (R00226, EC 2.2.1.6). Catalysed by acetolactate synthase I/II/III large subunit: HMI60_09230, HMI60_12060, HMI60_17275; acetolactate synthase I/III small subunit: ilvN (HMI60_12055).
Itaconate <=> Itaconyl-CoA. ATP + Itaconate + CoA <=> ADP + Orthophosphate + Itaconyl-CoA (R02404, EC 6.2.1.5). Catalysed by succinyl-CoA synthetase alpha subunit: sucD (HMI60_09075); succinyl-CoA synthetase beta subunit: sucC (HMI60_09070).
